A KEGG organism pathway
Organism: Haemophilus influenzae 723 (Prokaryotes > Bacteria > other Gammaproteobacteria > Haemophilus)
Projected from a reference pathway through KEGG orthologs, so not all of it need apply to this organism.

## Reactions
- Succinate + Quinone => Fumarate + Hydroquinone. Quinone + Succinate <=> Hydroquinone + Fumarate (R02164, EC 1.3.5.1). Catalysed by succinate dehydrogenase flavoprotein subunit: frdA (NTHI723_00773); succinate dehydrogenase iron-sulfur subunit: frdB (NTHI723_00774); succinate dehydrogenase subunit C: frdC (NTHI723_00775); succinate dehydrogenase subunit D: frdD (NTHI723_00776).

## Other genes on the map
- ndh (NTHI723_00917): NADH dehydrogenase [K03885; EC 1.6.5.9]
- cydA (NTHI723_00564): Cytochrome d ubiquinol oxidase subunit 1 [K00425; EC 7.1.1.7]
- cydB (NTHI723_00565): Cytochrome d ubiquinol oxidase subunit 2 [K00426; EC 7.1.1.7]
- atpA (NTHI723_01208): ATP synthase subunit alpha [K02111; EC 7.1.2.2, 7.2.2.1]
- atpD (NTHI723_01210): ATP synthase subunit beta [K02112; EC 7.1.2.2, 7.2.2.1]
- atpG (NTHI723_01209): F-ATPase gamma subunit [K02115]
- atpH (NTHI723_01207): F-type ATPase subunit delta [K02113]
- atpC (NTHI723_01211): F-ATPase epsilon subunit [K02114]
- atpB (NTHI723_01204): F-ATPase subunit 6 [K02108]
- atpF (NTHI723_01206): F-type ATPase subunit b [K02109]
- atpE (NTHI723_01205): Lipid-binding protein [K02110]
- ppa (NTHI723_01575): Inorganic pyrophosphatase [K01507; EC 3.6.1.1]

This pathway is Oxidative phosphorylation - Haemophilus influenzae 723.
KEGG pathway hix00190
Class: Metabolism > Energy metabolism

## Modules complete in this genome
- Fumarate reductase, prokaryotes (M00150)
- F-type ATPase, prokaryotes and chloroplasts (M00157)
